Amino Acid Metabolism in an organism or community that the file does not name
Subsystem of SRR9220450.asm1 (Gibbons-Lab/2021_microbiome_course_data), a genome-scale metabolic model of an organism or community that the file does not name. It holds 44 reactions and 20 genes.
The model file names no subsystems; reactions are grouped by the subsystem or pathway that their identifiers have in BiGG, VMH, KEGG or MetaCyc, so a group may be only a fragment of its pathway.

1. 2 methylbutanal dehydrogenase acid forming (2MBALDH)
   2 methylbutyraldehyde + H2O + NAD+ <-> 2 methyl butanoic acid + 2 H+ + NADH  (cytosol)

2. Acetolactate synthase (ACLS_b), EC 2.2.1.6
   (S)-2-Acetolactate + Thiamine diphosphate <-> Hydroxy ethyl Thiamin diphosphate + Pyruvate  (cytosol)
   Genes: k141_44_29

3. O3-Acetyl-L-serine acetate-lyase (adding hydrogen sulfide) (ACSERHS)
   O-Acetyl-L-serine + Reduced thioredoxin + Thiosulfate -> Acetate + L-Cysteine + Sulfite + Oxidized thioredoxin + H+  (cytosol)
   Genes: k141_124_140

4. Aspartate transaminase (ASPTA4)
   2-Oxoglutarate + L-Cysteine -> L-Glutamate + Mercaptopyruvate  (cytosol)
   Genes: k141_124_40

5. Aminopeptidase (AMPEP5)
   Ala L glu L + H2O <-> L-Alanine + L-Glutamate  (cytosol)
   Genes: k141_124_121

6. L-alanine dehydrogenase (ALAD_L), EC 1.4.1.1
   L-Alanine + H2O + NAD+ -> H+ + NADH + Ammonium + Pyruvate  (cytosol)
   Genes: k141_60_367
   Rhea 18405, 18406; KEGG R00396; MetaNetX MNXR95687

7. Aminopeptidase (AMPEP12)
   Ala-Gln + H2O <-> L-Alanine + L-Glutamine  (cytosol)
   Genes: k141_124_121

8. Aminopeptidase (AMPEP13)
   Ala L asp L + H2O <-> L-Alanine + L-Aspartate  (cytosol)
   Genes: k141_124_121

9. Aminopeptidase (AMPEP14)
   H2O + H+ + Met L ala L C8H16N2O3S <-> L-Alanine + L-Methionine  (cytosol)
   Genes: k141_124_121

10. Aminopeptidase (AMPEP2)
   Ala-L-Thr-L + H2O <-> L-Alanine + L-Threonine  (cytosol)
   Genes: k141_124_121

11. Aminopeptidase (AMPEP4)
   L-alanylglycine + H2O <-> L-Alanine + Glycine  (cytosol)
   Genes: k141_124_121

12. Aminopeptidase (AMPEP6)
   Ala-Leu + H2O <-> L-Alanine + L-Leucine  (cytosol)
   Genes: k141_124_121

13. Aminopeptidase (AMPEP7)
   Ala-His + H2O <-> L-Alanine + L-Histidine  (cytosol)
   Genes: k141_124_121

14. Gly-Leu aminopeptidase (GLYLEUAP)
   Gly-Leu + H2O <-> Glycine + L-Leucine + H+  (cytosol)
   Genes: k141_124_121

15. Aminopeptidase (AMPEP1)
   Gly asn L + H2O <-> L-Asparagine + Glycine  (cytosol)
   Genes: k141_124_121

16. Aminopeptidase (AMPEP10)
   Gly asp L + H2O <-> L-Aspartate + Glycine  (cytosol)
   Genes: k141_124_121

17. Aminopeptidase (AMPEP3)
   Gly-Gln + H2O <-> L-Glutamine + Glycine  (cytosol)
   Genes: k141_124_121

18. Carbamoyl-phosphate synthase (glutamine-hydrolysing) (CBPS_1)
   2 ATP + L-Glutamine + H2O + Bicarbonate -> 2 ADP + Carbamoyl phosphate + L-Glutamate + 2 H+ + Phosphate  (cytosol)
   Genes: k141_98_164 and k141_98_165

19. Ornithine carbamoyltransferase (OCBT_2)
   Carbamoyl phosphate + Ornithine <-> L-Citrulline + H+ + Phosphate  (cytosol)
   Genes: k141_102_129

20. Aminopeptidase (AMPEP8)
   Gly glu L + H2O <-> L-Glutamate + Glycine  (cytosol)
   Genes: k141_124_121

21. Aminopeptidase (AMPEP9)
   Gly-Met + H2O <-> Glycine + L-Methionine  (cytosol)
   Genes: k141_124_121

22. Gly-Cys aminopeptidase (GLYCYSAP)
   Gly-Cys + H2O <-> L-Cysteine + Glycine + H+  (cytosol)
   Genes: k141_124_121

23. Gly-Phe aminopeptidase (GLYPHEAP)
   Gly-Phe + H2O <-> Glycine + L-Phenylalanine + H+  (cytosol)
   Genes: k141_124_121

24. Gly-Try aminopeptidase (GLYTYRAP)
   Gly-Tyr + H2O <-> Glycine + L-Tyrosine + H+  (cytosol)
   Genes: k141_124_121

25. Threonine phosphotransferase (STPT2)
   O-Phospho-L-serine + L-Threonine -> L-Serine + L-Threonine O-3-phosphate  (cytosol)
   Genes: k141_26_140
   MetaNetX MNXR104600

26. Aminopeptidase (AMPEP11)
   Gly pro L C7H12N2O3 + H2O -> Glycine + H+ + L-Proline  (cytosol)
   Genes: k141_124_121

27. Proline oxidase (L-proline, NADP) (PRO1y), EC 1.5.1.2
   NADP+ + L-Proline -> 1-Pyrroline-5-carboxylate + 2 H+ + NADPH  (cytosol)
   Genes: k141_25_10
   Rhea 14109, 14110; KEGG R01251; MetaNetX MNXR102302

28. Aminopeptidase (AMPEP15)
   H2O + Proline-histidine-glutamine tripeptide -> L-Glutamate + L-Histidine + L-Proline  (cytosol)
   Genes: k141_124_121

29. Aminopeptidase (AMPEP16)
   H2O + Lysine-glutamine-glycine tripeptide -> L-Glutamate + Glycine + L-Lysine  (cytosol)
   Genes: k141_124_121

30. Aminopeptidase (AMPEP17)
   Glycine-glycine-glutamine tripeptide + H2O -> L-Glutamine + 2 Glycine  (cytosol)
   Genes: k141_124_121

31. Aminopeptidase (AMPEP18)
   H2O + Serine-glutamine-glycine tripeptide -> L-Glutamate + Glycine + L-Serine  (cytosol)
   Genes: k141_124_121

32. Aspartate-semialdehyde dehydrogenase (ASAD_1)
   4-Phospho-L-aspartate + NADPH + H+ <-> L-Aspartate 4-semialdehyde + NADP+ + Phosphate  (cytosol)
   Genes: k141_124_69

33. Cystathionine gamma-lyase (CYSGL)
   O-Acetyl-L-serine + L-Homocysteine -> Acetate + L-Cystathionine + H+  (cytosol)
   Genes: k141_71_72

34. 3-dehydroquinate synthase (DHQS_2)
   2-Dehydro-3-deoxy-D-arabino-heptonate 7-phosphate -> 3-Dehydroquinate + Phosphate  (cytosol)
   Genes: k141_26_150

35. Homocitrate synthase (HCITS)
   Acetyl-CoA + 2-Oxoglutarate + H2O + 2 H+ -> CoA + 2 Hydroxybutane 1 2 4 tricarboxylate C7H7O7  (cytosol)
   Genes: k141_98_123
   MetaNetX MNXR100572

36. L-Histidinol NAD oxidoreductase (LHISO)
   L-Histidinol + NAD+ -> H+ + L-Histidinal + NADH  (cytosol)
   Genes: k141_96_224

37. L-Histidinal NAD oxidoreductase (LHIST)
   H2O + L-Histidinal + NAD+ -> 2 H+ + L-Histidine + NADH  (cytosol)
   Genes: k141_96_224

38. 5-methyltetrahydropteroyltriglutamate methyltransferase (MHPGLUT2)
   S-Adenosyl-L-homocysteine + H+ + 5 Methyltetrahydropteroyltri L glutamate C25H36N8O12 <-> S-Adenosyl-L-methionine + Tetrahydropteroyltri L glutamate C24H34N8O12  (cytosol)
   Genes: k141_78_20

39. Phosphoribosyl-ATP pyrophosphatase (PRATPP_1)
   H2O + 1-(5-Phosphoribosyl)-ATP -> Diphosphate + 1-(5-Phosphoribosyl)-AMP + H+  (cytosol)
   Genes: k141_96_218

40. 3-phosphoshikimate 1-carboxyvinyltransferase (PSCVT_1)
   Phosphoenolpyruvate + Shikimate 5-phosphate <-> 5-O-(1-Carboxyvinyl)-3-phosphoshikimate + Phosphate  (cytosol)
   Genes: k141_76_41

41. 2 oxobutanoyl coa phosphotransacetylation (PTAILE)
   2-Methylbutanoyl-CoA + Phosphate -> 2 methylbutanoyl p + CoA  (cytosol)
   Genes: k141_124_191

42. 2 methylbutanoyl p acyl kinase (ACKILE)
   2 methylbutanoyl p + ADP -> 2 methyl butanoic acid + ATP  (cytosol)
   Genes: k141_124_46

43. PUTA3, EC 1.2.1.88, 1.5.1.12
   L-Glutamate 5-semialdehyde + H2O + NAD+ -> L-Glutamate + 2 H+ + NADH  (cytosol)
   Genes: k141_25_10
   Rhea 30235, 30236; KEGG R00245; MetaNetX MNXR103352

44. Phosphoserine:homoserine phosphotransferase (STPT1)
   L-Homoserine + O-Phospho-L-serine -> O-Phospho-L-homoserine + L-Serine  (cytosol)
   Genes: k141_26_140
   MetaNetX MNXR104599